A KEGG organism pathway
Organism: Francisella tularensis subsp. novicida U112 (Prokaryotes > Bacteria > other Gammaproteobacteria > Francisella)
Projected from a reference pathway through KEGG orthologs, so not all of it need apply to this organism.

[Reaction sequence 1]
Step 1: Acetyl-[acyl-carrier protein] + Malonyl-[acyl-carrier protein] => Acetoacetyl-[acp]. Acetyl-[acyl-carrier protein] + Malonyl-[acyl-carrier protein] <=> Acetoacetyl-[acp] + CO2 + Acyl-carrier protein (R04355, EC 2.3.1.179). Catalysed by 3-oxoacyl-[acyl-carrier-protein] synthase II: fabF (AW25_662).
Step 2: Acetoacetyl-[acp] => (3R)-3-Hydroxybutanoyl-[acyl-carrier protein]. (3R)-3-Hydroxybutanoyl-[acyl-carrier protein] + NADP+ <=> Acetoacetyl-[acp] + NADPH + H+ (R04533, EC 1.1.1.100). Catalysed by 3-oxoacyl-[acyl-carrier protein] reductase: fabG (AW25_664).
Step 3: (3R)-3-Hydroxybutanoyl-[acyl-carrier protein] => But-2-enoyl-[acyl-carrier protein]. (3R)-3-Hydroxybutanoyl-[acyl-carrier protein] <=> But-2-enoyl-[acyl-carrier protein] + H2O (R04428, EC 4.2.1.59). Catalysed by 3-hydroxyacyl-[acyl-carrier-protein] dehydratase: fabZ (AW25_522).
Step 4: But-2-enoyl-[acyl-carrier protein] => Butyryl-[acp]. Butyryl-[acp] + NAD+ <=> But-2-enoyl-[acyl-carrier protein] + NADH + H+ (R04429, EC 1.3.1.9). Catalysed by enoyl-[acyl-carrier protein] reductase I: fabI (AW25_779). Alternatively: Butyryl-[acp] + NADP+ <=> But-2-enoyl-[acyl-carrier protein] + NADPH + H+ (R04430, EC 1.3.1.10). Catalysed by enoyl-[acyl-carrier protein] reductase I: fabI.
Step 5: Butyryl-[acp] + Malonyl-[acyl-carrier protein] => 3-Oxohexanoyl-[acp]. Butyryl-[acp] + Malonyl-[acyl-carrier protein] <=> 3-Oxohexanoyl-[acp] + CO2 + Acyl-carrier protein (R04952, EC 2.3.1.179). Catalysed by 3-oxoacyl-[acyl-carrier-protein] synthase II: fabF.
Step 6: 3-Oxohexanoyl-[acp] => (3R)-3-Hydroxyhexanoyl-[acyl-carrier protein]. (3R)-3-Hydroxyhexanoyl-[acyl-carrier protein] + NADP+ <=> 3-Oxohexanoyl-[acp] + NADPH + H+ (R04953, EC 1.1.1.100). Catalysed by 3-oxoacyl-[acyl-carrier protein] reductase: fabG.
Step 7: (3R)-3-Hydroxyhexanoyl-[acyl-carrier protein] => trans-Hex-2-enoyl-[acp]. (3R)-3-Hydroxyhexanoyl-[acyl-carrier protein] <=> trans-Hex-2-enoyl-[acp] + H2O (R04954, EC 4.2.1.59). Catalysed by 3-hydroxyacyl-[acyl-carrier-protein] dehydratase: fabZ.
Step 8: trans-Hex-2-enoyl-[acp] => Hexanoyl-[acp]. Hexanoyl-[acp] + NAD+ <=> trans-Hex-2-enoyl-[acp] + NADH + H+ (R04955, EC 1.3.1.9). Catalysed by enoyl-[acyl-carrier protein] reductase I: fabI. Alternatively: Hexanoyl-[acp] + NADP+ <=> trans-Hex-2-enoyl-[acp] + NADPH + H+ (R04956, EC 1.3.1.10). Catalysed by enoyl-[acyl-carrier protein] reductase I: fabI.
Step 9: Hexanoyl-[acp] + Malonyl-[acyl-carrier protein] => 3-Oxooctanoyl-[acp]. Hexanoyl-[acp] + Malonyl-[acyl-carrier protein] <=> 3-Oxooctanoyl-[acp] + CO2 + Acyl-carrier protein (R04957, EC 2.3.1.179). Catalysed by 3-oxoacyl-[acyl-carrier-protein] synthase II: fabF.
Step 10: 3-Oxooctanoyl-[acp] => (3R)-3-Hydroxyoctanoyl-[acyl-carrier protein]. (3R)-3-Hydroxyoctanoyl-[acyl-carrier protein] + NADP+ <=> 3-Oxooctanoyl-[acp] + NADPH + H+ (R04536, EC 1.1.1.100). Catalysed by 3-oxoacyl-[acyl-carrier protein] reductase: fabG.
Step 11: (3R)-3-Hydroxyoctanoyl-[acyl-carrier protein] => trans-Oct-2-enoyl-[acp]. (3R)-3-Hydroxyoctanoyl-[acyl-carrier protein] <=> trans-Oct-2-enoyl-[acp] + H2O (R04537, EC 4.2.1.59). Catalysed by 3-hydroxyacyl-[acyl-carrier-protein] dehydratase: fabZ.
Step 12: trans-Oct-2-enoyl-[acp] => Octanoyl-[acp]. Octanoyl-[acp] + NAD+ <=> trans-Oct-2-enoyl-[acp] + NADH + H+ (R04958, EC 1.3.1.9). Catalysed by enoyl-[acyl-carrier protein] reductase I: fabI. Alternatively: Octanoyl-[acp] + NADP+ <=> trans-Oct-2-enoyl-[acp] + NADPH + H+ (R04959, EC 1.3.1.10). Catalysed by enoyl-[acyl-carrier protein] reductase I: fabI.
Step 13: Octanoyl-[acp] + Malonyl-[acyl-carrier protein] => 3-Oxodecanoyl-[acp]. Octanoyl-[acp] + Malonyl-[acyl-carrier protein] <=> 3-Oxodecanoyl-[acp] + CO2 + Acyl-carrier protein (R04960, EC 2.3.1.179). Catalysed by 3-oxoacyl-[acyl-carrier-protein] synthase II: fabF.
Step 14: 3-Oxodecanoyl-[acp] => (3R)-3-Hydroxydecanoyl-[acyl-carrier protein]. (3R)-3-Hydroxydecanoyl-[acyl-carrier protein] + NADP+ <=> 3-Oxodecanoyl-[acp] + NADPH (R04534, EC 1.1.1.100). Catalysed by 3-oxoacyl-[acyl-carrier protein] reductase: fabG.
Step 15: (3R)-3-Hydroxydecanoyl-[acyl-carrier protein] => trans-Dec-2-enoyl-[acp]. (3R)-3-Hydroxydecanoyl-[acyl-carrier protein] <=> trans-Dec-2-enoyl-[acp] + H2O (R04535, EC 4.2.1.59). Catalysed by 3-hydroxyacyl-[acyl-carrier-protein] dehydratase: fabZ.
Step 16: trans-Dec-2-enoyl-[acp] => Decanoyl-[acp]. Decanoyl-[acp] + NAD+ <=> trans-Dec-2-enoyl-[acp] + NADH + H+ (R04961, EC 1.3.1.9). Catalysed by enoyl-[acyl-carrier protein] reductase I: fabI. Alternatively: Decanoyl-[acp] + NADP+ <=> trans-Dec-2-enoyl-[acp] + NADPH + H+ (R04962, EC 1.3.1.10). Catalysed by enoyl-[acyl-carrier protein] reductase I: fabI.
Step 17: Decanoyl-[acp] + Malonyl-[acyl-carrier protein] => 3-Oxododecanoyl-[acp]. Decanoyl-[acp] + Malonyl-[acyl-carrier protein] <=> 3-Oxododecanoyl-[acp] + CO2 + Acyl-carrier protein (R04963, EC 2.3.1.179). Catalysed by 3-oxoacyl-[acyl-carrier-protein] synthase II: fabF.
Step 18: 3-Oxododecanoyl-[acp] => (3R)-3-Hydroxydodecanoyl-[acyl-carrier protein]. (3R)-3-Hydroxydodecanoyl-[acyl-carrier protein] + NADP+ <=> 3-Oxododecanoyl-[acp] + NADPH + H+ (R04964, EC 1.1.1.100). Catalysed by 3-oxoacyl-[acyl-carrier protein] reductase: fabG.
Step 19: (3R)-3-Hydroxydodecanoyl-[acyl-carrier protein] => trans-Dodec-2-enoyl-[acp]. (3R)-3-Hydroxydodecanoyl-[acyl-carrier protein] <=> trans-Dodec-2-enoyl-[acp] + H2O (R04965, EC 4.2.1.59). Catalysed by 3-hydroxyacyl-[acyl-carrier-protein] dehydratase: fabZ.
Step 20: trans-Dodec-2-enoyl-[acp] => Dodecanoyl-[acyl-carrier protein]. Dodecanoyl-[acyl-carrier protein] + NAD+ <=> trans-Dodec-2-enoyl-[acp] + NADH + H+ (R04724, EC 1.3.1.9). Catalysed by enoyl-[acyl-carrier protein] reductase I: fabI. Alternatively: Dodecanoyl-[acyl-carrier protein] + NADP+ <=> trans-Dodec-2-enoyl-[acp] + NADPH + H+ (R04725, EC 1.3.1.10). Catalysed by enoyl-[acyl-carrier protein] reductase I: fabI.
Step 21: Dodecanoyl-[acyl-carrier protein] + Malonyl-[acyl-carrier protein] => 3-Oxotetradecanoyl-[acp]. Dodecanoyl-[acyl-carrier protein] + Malonyl-[acyl-carrier protein] <=> 3-Oxotetradecanoyl-[acp] + CO2 + Acyl-carrier protein (R04726, EC 2.3.1.179). Catalysed by 3-oxoacyl-[acyl-carrier-protein] synthase II: fabF.
Step 22: 3-Oxotetradecanoyl-[acp] => (3R)-3-Hydroxytetradecanoyl-[acyl-carrier protein]. (3R)-3-Hydroxytetradecanoyl-[acyl-carrier protein] + NADP+ <=> 3-Oxotetradecanoyl-[acp] + NADPH + H+ (R04566, EC 1.1.1.100). Catalysed by 3-oxoacyl-[acyl-carrier protein] reductase: fabG.
Step 23: (3R)-3-Hydroxytetradecanoyl-[acyl-carrier protein] => trans-Tetradec-2-enoyl-[acp]. (3R)-3-Hydroxytetradecanoyl-[acyl-carrier protein] <=> trans-Tetradec-2-enoyl-[acp] + H2O (R04568, EC 4.2.1.59). Catalysed by 3-hydroxyacyl-[acyl-carrier-protein] dehydratase: fabZ.
Step 24: trans-Tetradec-2-enoyl-[acp] => Tetradecanoyl-[acp]. Tetradecanoyl-[acp] + NAD+ <=> trans-Tetradec-2-enoyl-[acp] + NADH + H+ (R04966, EC 1.3.1.9). Catalysed by enoyl-[acyl-carrier protein] reductase I: fabI. Alternatively: Tetradecanoyl-[acp] + NADP+ <=> trans-Tetradec-2-enoyl-[acp] + NADPH + H+ (R04967, EC 1.3.1.10). Catalysed by enoyl-[acyl-carrier protein] reductase I: fabI.
Step 25: Tetradecanoyl-[acp] + Malonyl-[acyl-carrier protein] => 3-Oxohexadecanoyl-[acp]. Tetradecanoyl-[acp] + Malonyl-[acyl-carrier protein] <=> 3-Oxohexadecanoyl-[acp] + CO2 + Acyl-carrier protein (R04968, EC 2.3.1.179). Catalysed by 3-oxoacyl-[acyl-carrier-protein] synthase II: fabF.
Step 26: 3-Oxohexadecanoyl-[acp] => (3R)-3-Hydroxypalmitoyl-[acyl-carrier protein]. (3R)-3-Hydroxypalmitoyl-[acyl-carrier protein] + NADP+ <=> 3-Oxohexadecanoyl-[acp] + NADPH + H+ (R04543, EC 1.1.1.100). Catalysed by 3-oxoacyl-[acyl-carrier protein] reductase: fabG.
Step 27: (3R)-3-Hydroxypalmitoyl-[acyl-carrier protein] => trans-Hexadec-2-enoyl-[acp]. (3R)-3-Hydroxypalmitoyl-[acyl-carrier protein] <=> trans-Hexadec-2-enoyl-[acp] + H2O (R04544, EC 4.2.1.59). Catalysed by 3-hydroxyacyl-[acyl-carrier-protein] dehydratase: fabZ.
Step 28: trans-Hexadec-2-enoyl-[acp] => Hexadecanoyl-[acp]. Hexadecanoyl-[acp] + NAD+ <=> trans-Hexadec-2-enoyl-[acp] + NADH + H+ (R04969, EC 1.3.1.9). Catalysed by enoyl-[acyl-carrier protein] reductase I: fabI. Alternatively: Hexadecanoyl-[acp] + NADP+ <=> trans-Hexadec-2-enoyl-[acp] + NADPH + H+ (R04970, EC 1.3.1.10). Catalysed by enoyl-[acyl-carrier protein] reductase I: fabI.

[Reaction sequence 2 (genes listed for only part of it)]
Step 1: Acetyl-CoA => Malonyl-CoA. ATP + Acetyl-CoA + HCO3- <=> ADP + Orthophosphate + Malonyl-CoA (R00742, EC 6.4.1.2). Catalysed by acetyl-CoA carboxylase, biotin carboxylase subunit: accC (AW25_1465); acetyl-CoA carboxylase carboxyl transferase subunit alpha: accA (AW25_493); acetyl-CoA carboxylase carboxyl transferase subunit beta: accD (AW25_1771); acetyl-CoA carboxylase biotin carboxyl carrier protein: accB (AW25_1466).
Step 2: Malonyl-CoA => Malonyl-[acyl-carrier protein]. Malonyl-CoA + Acyl-carrier protein <=> CoA + Malonyl-[acyl-carrier protein] (R01626, EC 2.3.1.39). Catalysed by [acyl-carrier-protein] S-malonyltransferase: fabD (AW25_665).
Step 3: From the substrate of step 1: Acetyl-CoA => Acetyl-[acyl-carrier protein]. Reaction R01624. No gene is listed for this step.
Step 4: Acetyl-[acyl-carrier protein] + Malonyl-[acyl-carrier protein] => Acetoacetyl-[acp]. Reaction R04355 (fabF), as in step 1 of reaction sequence 1.
Alternative to steps 3-4: Acetyl-CoA + Malonyl-[acyl-carrier protein] => Acetoacetyl-[acp]. Acetyl-CoA + Malonyl-[acyl-carrier protein] <=> Acetoacetyl-[acp] + CoA + CO2 (R10707, EC 2.3.1.180). Catalysed by 3-oxoacyl-[acyl-carrier-protein] synthase III: fabH (AW25_666).

[Reaction sequence 3 (genes listed for only part of it)]
Step 1: Palmitoyl-CoA => trans-Hexadec-2-enoyl-CoA. Palmitoyl-CoA + FAD <=> trans-Hexadec-2-enoyl-CoA + FADH2 (R01279, EC 1.3.99.-). Catalysed by acyl-CoA dehydrogenase: AW25_564.
Step 2: trans-Hexadec-2-enoyl-CoA <=> (S)-3-Hydroxyhexadecanoyl-CoA. Reaction R04738. No gene is listed for this step.
Step 3: (S)-3-Hydroxyhexadecanoyl-CoA <=> 3-Oxopalmitoyl-CoA. (S)-3-Hydroxyhexadecanoyl-CoA + NAD+ <=> 3-Oxopalmitoyl-CoA + NADH + H+ (R04737, EC 1.1.1.35). Catalysed by 3-hydroxyacyl-CoA dehydrogenase: AW25_563.
Step 4: 3-Oxopalmitoyl-CoA <=> Tetradecanoyl-CoA + Acetyl-CoA. Tetradecanoyl-CoA + Acetyl-CoA <=> CoA + 3-Oxopalmitoyl-CoA (R03991, EC 2.3.1.16). Catalysed by acetyl-CoA acyltransferase: AW25_562.
Step 5: Tetradecanoyl-CoA => trans-Tetradec-2-enoyl-CoA. Tetradecanoyl-CoA + FAD <=> trans-Tetradec-2-enoyl-CoA + FADH2 (R03990, EC 1.3.99.-). Catalysed by acyl-CoA dehydrogenase: AW25_564.
Step 6: trans-Tetradec-2-enoyl-CoA <=> (S)-3-Hydroxytetradecanoyl-CoA. Reaction R04740. No gene is listed for this step.
Step 7: (S)-3-Hydroxytetradecanoyl-CoA <=> 3-Oxotetradecanoyl-CoA. (S)-3-Hydroxytetradecanoyl-CoA + NAD+ <=> 3-Oxotetradecanoyl-CoA + NADH (R04739, EC 1.1.1.35). Catalysed by 3-hydroxyacyl-CoA dehydrogenase: AW25_563.
Step 8: 3-Oxotetradecanoyl-CoA <=> Lauroyl-CoA + Acetyl-CoA. Lauroyl-CoA + Acetyl-CoA <=> CoA + 3-Oxotetradecanoyl-CoA (R03858, EC 2.3.1.16). Catalysed by acetyl-CoA acyltransferase: AW25_562.
Step 9: Lauroyl-CoA => 2-trans-Dodecenoyl-CoA. Lauroyl-CoA + FAD <=> 2-trans-Dodecenoyl-CoA + FADH2 (R03857, EC 1.3.99.-). Catalysed by acyl-CoA dehydrogenase: AW25_564.
Step 10: 2-trans-Dodecenoyl-CoA <=> (S)-3-Hydroxydodecanoyl-CoA. Reaction R04170. No gene is listed for this step.
Step 11: (S)-3-Hydroxydodecanoyl-CoA <=> 3-Oxododecanoyl-CoA. (S)-3-Hydroxydodecanoyl-CoA + NAD+ <=> 3-Oxododecanoyl-CoA + NADH + H+ (R04741, EC 1.1.1.35). Catalysed by 3-hydroxyacyl-CoA dehydrogenase: AW25_563.
Step 12: 3-Oxododecanoyl-CoA <=> Decanoyl-CoA + Acetyl-CoA. Decanoyl-CoA + Acetyl-CoA <=> CoA + 3-Oxododecanoyl-CoA (R04742, EC 2.3.1.16). Catalysed by acetyl-CoA acyltransferase: AW25_562.
Step 13: Decanoyl-CoA => trans-Dec-2-enoyl-CoA. Decanoyl-CoA + FAD <=> trans-Dec-2-enoyl-CoA + FADH2 (R04754, EC 1.3.99.-). Catalysed by acyl-CoA dehydrogenase: AW25_564.
Step 14: trans-Dec-2-enoyl-CoA <=> (S)-Hydroxydecanoyl-CoA. Reaction R04744. No gene is listed for this step.
Step 15: (S)-Hydroxydecanoyl-CoA <=> 3-Oxodecanoyl-CoA. (S)-Hydroxydecanoyl-CoA + NAD+ <=> 3-Oxodecanoyl-CoA + NADH + H+ (R04743, EC 1.1.1.35). Catalysed by 3-hydroxyacyl-CoA dehydrogenase: AW25_563.
Step 16: 3-Oxodecanoyl-CoA <=> Octanoyl-CoA + Acetyl-CoA. Octanoyl-CoA + Acetyl-CoA <=> CoA + 3-Oxodecanoyl-CoA (R03778, EC 2.3.1.16). Catalysed by acetyl-CoA acyltransferase: AW25_562.
Step 17: Octanoyl-CoA => trans-Oct-2-enoyl-CoA. Octanoyl-CoA + FAD <=> trans-Oct-2-enoyl-CoA + FADH2 (R03777, EC 1.3.99.-). Catalysed by acyl-CoA dehydrogenase: AW25_564.
Step 18: trans-Oct-2-enoyl-CoA <=> (S)-3-Hydroxyoctanoyl-CoA. Reaction R04746. No gene is listed for this step.
Step 19: (S)-3-Hydroxyoctanoyl-CoA <=> 3-Oxooctanoyl-CoA. (S)-3-Hydroxyoctanoyl-CoA + NAD+ <=> 3-Oxooctanoyl-CoA + NADH + H+ (R04745, EC 1.1.1.35). Catalysed by 3-hydroxyacyl-CoA dehydrogenase: AW25_563.
Step 20: 3-Oxooctanoyl-CoA <=> Hexanoyl-CoA + Acetyl-CoA. Hexanoyl-CoA + Acetyl-CoA <=> CoA + 3-Oxooctanoyl-CoA (R04747, EC 2.3.1.16). Catalysed by acetyl-CoA acyltransferase: AW25_562.
Step 21: Hexanoyl-CoA => trans-Hex-2-enoyl-CoA. Hexanoyl-CoA + FAD <=> trans-Hex-2-enoyl-CoA + FADH2 (R04751, EC 1.3.99.-). Catalysed by acyl-CoA dehydrogenase: AW25_564.
Step 22: trans-Hex-2-enoyl-CoA <=> (S)-Hydroxyhexanoyl-CoA. Reaction R04749. No gene is listed for this step.
Step 23: (S)-Hydroxyhexanoyl-CoA <=> 3-Oxohexanoyl-CoA. (S)-Hydroxyhexanoyl-CoA + NAD+ <=> 3-Oxohexanoyl-CoA + NADH + H+ (R04748, EC 1.1.1.35). Catalysed by 3-hydroxyacyl-CoA dehydrogenase: AW25_563.
Step 24: 3-Oxohexanoyl-CoA <=> Butanoyl-CoA + Acetyl-CoA. Acetyl-CoA + Butanoyl-CoA <=> CoA + 3-Oxohexanoyl-CoA (R01177, EC 2.3.1.16). Catalysed by acetyl-CoA acyltransferase: AW25_562.
Step 25: Butanoyl-CoA <=> Crotonoyl-CoA. Butanoyl-CoA + FAD <=> FADH2 + Crotonoyl-CoA (R01175, EC 1.3.99.-). Catalysed by acyl-CoA dehydrogenase: AW25_564.
Step 26: Crotonoyl-CoA <=> (S)-3-Hydroxybutanoyl-CoA. Reaction R03026. No gene is listed for this step.
Step 27: (S)-3-Hydroxybutanoyl-CoA <=> Acetoacetyl-CoA. (S)-3-Hydroxybutanoyl-CoA + NAD+ <=> Acetoacetyl-CoA + NADH + H+ (R01975, EC 1.1.1.35). Catalysed by 3-hydroxyacyl-CoA dehydrogenase: AW25_563.
Step 28: Acetoacetyl-CoA <=> Acetyl-CoA. 2 Acetyl-CoA <=> CoA + Acetoacetyl-CoA (R00238, EC 2.3.1.16). Catalysed by acetyl-CoA acyltransferase: AW25_562.

[Further reactions]
Hexadecanoic acid => Palmitoyl-CoA. ATP + Hexadecanoic acid + CoA <=> AMP + Palmitoyl-CoA + Diphosphate (R01280, EC 6.2.1.3). Catalysed by long-chain-fatty-acid---CoA ligase: AW25_565, AW25_732.
Hexadecanoyl-[acp] => 3-Oxostearoyl-[acp]. Hexadecanoyl-[acp] + Malonyl-[acyl-carrier protein] <=> 3-Oxostearoyl-[acp] + Acyl-carrier protein + CO2 (R07762, EC 2.3.1.179). Catalysed by 3-oxoacyl-[acyl-carrier-protein] synthase II: fabF.
3-Oxostearoyl-[acp] => (3R)-3-Hydroxyoctadecanoyl-[acyl-carrier protein]. 3-Oxostearoyl-[acp] + NADPH + H+ <=> (3R)-3-Hydroxyoctadecanoyl-[acyl-carrier protein] + NADP+ (R07763, EC 1.1.1.100). Catalysed by 3-oxoacyl-[acyl-carrier protein] reductase: fabG.
(3R)-3-Hydroxyoctadecanoyl-[acyl-carrier protein] => (2E)-Octadecenoyl-[acp]. (3R)-3-Hydroxyoctadecanoyl-[acyl-carrier protein] <=> (2E)-Octadecenoyl-[acp] + H2O (R07764, EC 2.3.1.-, 4.2.1.-). Catalysed by 3-hydroxyacyl-[acyl-carrier-protein] dehydratase: fabZ.
(2E)-Octadecenoyl-[acp] => Octadecanoyl-[acyl-carrier protein]. (2E)-Octadecenoyl-[acp] + NADH + H+ <=> Octadecanoyl-[acyl-carrier protein] + NAD+ (R07765, EC 1.3.1.9). Catalysed by enoyl-[acyl-carrier protein] reductase I: fabI.
Links Stearoyl-CoA and Oleoyl-CoA. Stearoyl-CoA + 2 Ferrocytochrome b5 + Oxygen + 2 H+ <=> Oleoyl-CoA + 2 Ferricytochrome b5 + 2 H2O (R02222, EC 1.14.19.1). Catalysed by stearoyl-CoA desaturase (Delta-9 desaturase): AW25_434, AW25_541.

The pathway described above: Fatty acid metabolism - Francisella tularensis subsp. novicida U112
KEGG pathway ftx01212
Class: Pathway map

[Modules complete in this genome]
beta-Oxidation, acyl-CoA synthesis (M00086)
Fatty acid biosynthesis, initiation (M00082)
Fatty acid biosynthesis, elongation (M00083)
